Valine, leucine, and isoleucine metabolism in Homo sapiens
Subsystem of blankName (saracardoso/Metabolic_Models), a genome-scale metabolic model of Homo sapiens. It holds 52 reactions and 48 genes.

1. MAR03747, EC 2.6.1.42
   AKG + valine → 3-methyl-2-oxobutyrate + glutamate  (cytosol)
   Genes: BCAT1
   KEGG R01214; MetaNetX MNXR96230 Closed in the default model.

2. Formation of 2-Hydroxy-Isovalerate, EC 1.1.1.27
   3-methyl-2-oxobutyrate + H+ + NADH ⇌ NAD+ + 2-Hydroxy-Isovalerate  (cytosol)
   Genes: (LDHB and LDHA) or LDHB or LDHA or UEVLD or LDHC or LDHAL6A or LDHAL6B
   Evidence: PMID 1429566

3. MAR03777, EC 2.6.1.42
   AKG + isoleucine → 2-oxo-3-methylvalerate + glutamate  (cytosol)
   Genes: BCAT1
   KEGG R01090; MetaNetX MNXR96228

4. Formation of 2-Hydroxy-3-Methyl-Valerate, EC 1.1.1.27
   2-oxo-3-methylvalerate + H+ + NADH → NAD+ + 2-Hydroxy-3-Methyl-Valerate  (cytosol)
   Genes: (LDHB and LDHA) or LDHB or LDHA or UEVLD or LDHC or LDHAL6A or LDHAL6B
   Evidence: PMID 1429566 Closed in the default model.

5. MAR04797, EC 1.2.1.3
   2-methyl-3-oxopropanoate + H2O + NAD+ → 2 H+ + methylmalonate + NADH  (cytosol)
   Genes: ALDH3A2 or ALDH2 or ALDH1B1 or ALDH9A1 or ALDH7A1
   Evidence: PMID 10947204, 10989432, 1527093, 16683190, 8120000, 8155713, 8634152, 9787093
   KEGG R03869; MetaNetX MNXR105358, MNXR95762 Closed in the default model.

6. MAR06923, EC 2.6.1.42, 2.6.1.6
   AKG + leucine → 4-methyl-2-oxopentanoate + glutamate  (cytosol)
   Genes: BCAT1
   KEGG R01090; MetaNetX MNXR96229

7. MAR06924, EC 1.13.11.-
   4-methyl-2-oxopentanoate + O2 → beta-hydroxy-beta-methylbutyrate + CO2  (cytosol)
   Genes: ALOXE3 or ALOX12B or IDO2
   Evidence: PMID 11027593, 11027593, 11027593, 11027593
   MetaNetX MNXR103504

8. MAR03769, EC 1.3.8.4
   3-methylcrotonyl-CoA + ubiquinol ⇌ isovaleryl-CoA + ubiquinone  (mitochondria)
   Genes: IVD
   Evidence: PMID 3597357, 9214289
   KEGG R04095; MetaNetX MNXR95318

9. MAR03773, EC 6.4.1.4
   3-methylcrotonyl-CoA + ATP + HCO3- → 3-methylglutaconyl-CoA + ADP + H+ + Pi  (mitochondria)
   Genes: MCCC1 and MCCC2
   Evidence: PMID 11401427
   KEGG R04138; MetaNetX MNXR101411

10. MAR03775, EC 4.2.1.18
   3-methylglutaconyl-CoA + H2O ⇌ HMG-CoA  (mitochondria)
   Genes: AUH
   Evidence: PMID 3071703
   KEGG R02085; MetaNetX MNXR101513, MNXR107307

11. Formation of 3-Methyl-Glutaconate
   3-methylglutaconyl-CoA + H2O → CoA + H+ + 3-Methyl-Glutaconate  (mitochondria)
   Evidence: PMID 7603789 Closed in the default model.

12. MAR03790, EC 1.2.3.1
   2-methyl-3-oxopropanoate + H2O + O2 → H+ + H2O2 + methylmalonate  (cytosol)
   Genes: AOX1
   Evidence: PMID 11569919, 16143537
   KEGG R03871; MetaNetX MNXR105359, MNXR108490 Closed in the default model.

13. Glycine N-Acyltransferase, Phenylacetate, EC 2.3.1.13
   glycine + phenylacetyl-CoA → CoA + H+ + Phenylacetylglycine_phacgly  (cytosol) Closed in the default model.

14. Formation of 3-Hydroxy-3-Methyl-Glutarate
   H2O + HMG-CoA → CoA + H+ + 3-Hydroxy-3-Methyl-Glutarate  (cytosol)
   Evidence: PMID 11755680, 20470824

15. Formation of 3-Methyl-Glutarate
   H+ + NADPH + 3-Methyl-Glutaconate → NADP+ + 3-Methyl-Glutarate  (cytosol)
   Evidence: PMID 20882351, 21050883 Closed in the default model.

16. Formation of 3-Hydroxy-Isovalerate
   H2O + 3-Hydroxyisovaleryl Coenzyme A → CoA + H+ + 3-Hydroxyisovaleric Acid  (mitochondria)
   Evidence: PMID 4684367, 7116632 Closed in the default model.

17. MAR03206, EC 2.3.1.16
   2-methylacetoacetyl-CoA + CoA → acetyl-CoA + propanoyl-CoA  (mitochondria)
   Genes: HADHA and HADHB and ACAA2
   Evidence: PMID 10064897, 1121274, 15043762, 2575092, 6378901, 7958339
   KEGG R00927; MetaNetX MNXR95195

18. Acetylation of Isoleucine
   acetyl-CoA + isoleucine → CoA + H+ + Acetyl Isoleucine (Chemspider Id: 9964364)  (mitochondria)
   Evidence: PMID 24816252 Closed in the default model.

19. Acetylation of Leucine
   acetyl-CoA + leucine → CoA + H+ + N-Acetylleucine  (mitochondria)
   Evidence: PMID 24816252 Closed in the default model.

20. MAR03208, EC 6.4.1.3
   ATP + HCO3- + propanoyl-CoA → ADP + H+ + methylmalonyl-CoA + Pi  (mitochondria)
   Genes: PCCB and PCCA
   Evidence: PMID 2740237, 6765947
   Rhea 43661, 43660; KEGG R01859; MetaNetX MNXR103100

21. MAR03213, EC 5.1.99.1
   methylmalonyl-CoA → (R)-methylmalonyl-CoA  (mitochondria)
   Genes: MCEE
   Evidence: PMID 11481338, 2862845, 3071715, 13934211, 11481338
   Rhea 20555, 20553; KEGG R02765; MetaNetX MNXR101657

22. MAR03215, EC 5.4.99.2
   (R)-methylmalonyl-CoA → succinyl-CoA  (mitochondria)
   Genes: MMUT
   Evidence: PMID 2453061, 6124211, 9285782
   Rhea 22889, 22888; KEGG R00833; MetaNetX MNXR101661

23. MAR08787, EC 4.1.1.9
   H+ + methylmalonyl-CoA → CO2 + propanoyl-CoA  (mitochondria)
   Genes: MLYCD
   KEGG R00923; MetaNetX MNXR101656 Closed in the default model.

24. MAR03211, EC 1.3.8.7
   propanoyl-CoA + ubiquinone → acrylyl-CoA + ubiquinol  (mitochondria)
   Genes: ACADM
   Evidence: PMID 10502673, 3597357, 4062874
   KEGG R00924; MetaNetX MNXR103101 Closed in the default model.

25. MAR03796, EC 6.2.1.1, 6.2.1.17
   AMP + H+ + propanoyl-CoA → CoA + propinol adenylate  (mitochondria)
   Genes: ACSS3 or ACSS2 or ACSS1
   Evidence: PMID 10843999, 1924964, 2009071, 2884217, 7341659
   KEGG R00926; MetaNetX MNXR105315, MNXR106754 Closed in the default model.

26. (S)-Methylmalonyl Coenzyme A Hydrolase, EC 3.1.2.17
   H2O + methylmalonyl-CoA ⇌ CoA + H+ + methylmalonate  (mitochondria)
   Evidence: PMID 3071714, 6885824
   MetaNetX MNXR105351

27. MAR03763, EC 3.1.2.17, 1.2.1.18
   CoA + H+ + methylmalonate → (R)-methylmalonyl-CoA + H2O  (mitochondria)
   Genes: ALDH6A1
   Evidence: PMID 3071714, 6885824
   KEGG R02764; MetaNetX MNXR105351 Closed in the default model.

28. MAR03744, EC 2.6.1.42
   AKG + valine → 3-methyl-2-oxobutyrate + glutamate  (mitochondria)
   Genes: BCAT2
   Evidence: PMID 12234469, 12504794, 8938168, 9681479, 974100
   KEGG R01214; MetaNetX MNXR96230

29. MAR03748, EC 1.2.1.25
   3-methyl-2-oxobutyrate + CoA + NAD+ → CO2 + isobutyryl-CoA + NADH  (mitochondria)
   Genes: BCKDHB and TMEM91 and BCKDHA
   KEGG R01210; MetaNetX MNXR102173, MNXR107999 Closed in the default model.

30. MAR06417, EC 2.3.1.168
   CoA + S-(2-methylpropanoyl)-dihydrolipoamide ⇌ dihydrolipoamide + isobutyryl-CoA  (mitochondria)
   Genes: DBT
   Evidence: PMID 9665099, 2699399, 9665099, 2699399
   KEGG R02662; MetaNetX MNXR107649, MNXR97451

31. MAR03751, EC 1.3.8.1, 1.3.99.12
   isobutyryl-CoA + ubiquinone → methacrylyl-CoA + ubiquinol  (mitochondria)
   Genes: ACADS or ACADSB
   Evidence: PMID 12855692, 6401712, 6874697, 3597357
   KEGG R02660

32. MAR03753, EC 4.2.1.17
   H2O + methacrylyl-CoA → 3-hydroxyisobutyryl-CoA  (mitochondria)
   Genes: HADHA and EHHADH and ECHS1
   Evidence: PMID 10671535, 12467702
   KEGG R04224; MetaNetX MNXR97885

33. MAR03755, EC 3.1.2.4
   3-hydroxyisobutyryl-CoA + H2O → 3-hydroxyisobutyrate + CoA + H+  (mitochondria)
   Genes: HIBCH
   Evidence: PMID 11580916, 8188708
   KEGG R03352; MetaNetX MNXR108112

34. MAR03757, EC 1.1.1.31, 1.1.1.35
   3-hydroxyisobutyrate + NAD+ → 2-methyl-3-oxopropanoate + H+ + NADH  (mitochondria)
   Genes: HSD17B10 or HIBADH or HADH
   Evidence: PMID 10329704, 10989433, 16466957, 16794601, 6773478, 8313870, 8687463
   KEGG R02047; MetaNetX MNXR100634

35. MAR03761, EC 1.2.1.18
   2-methyl-3-oxopropanoate + CoA + NAD+ → (R)-methylmalonyl-CoA + H+ + NADH  (mitochondria)
   Genes: ALDH6A1
   Evidence: PMID 10989432, 2768248
   KEGG R03381; MetaNetX MNXR101668, MNXR108132

36. MAR03795, EC 1.2.1.27
   2-methyl-3-oxopropanoate + CoA + NAD+ → CO2 + NADH + propanoyl-CoA  (mitochondria)
   Genes: ALDH6A1
   Evidence: PMID 10989432, 1527093, 2768248, 8120000
   KEGG R00922; MetaNetX MNXR101662 Closed in the default model.

37. MAR08088, EC 2.6.1.22
   2-methyl-3-oxopropanoate + glutamate ⇌ AKG + L-3-amino-isobutanoate  (mitochondria)
   Genes: ABAT
   KEGG R04188; MetaNetX MNXR108721, MNXR94851

38. MAR03778, EC 2.6.1.42
   AKG + isoleucine → 2-oxo-3-methylvalerate + glutamate  (mitochondria)
   Genes: BCAT2
   Evidence: PMID 12234469, 12504794, 8938168, 9681479, 974100
   KEGG R01090; MetaNetX MNXR96228, MNXR96229

39. MAR06419, EC 1.2.4.4
   2-oxo-3-methylvalerate + H+ + lipoamide → CO2 + S-(2-methylbutanoyl)-dihydrolipoamide  (mitochondria)
   Genes: BCKDHB and TMEM91 and BCKDHA
   Evidence: PMID 11839747, 12387880, 15576032
   KEGG R04225; MetaNetX MNXR108745, MNXR94911

40. MAR06420, EC 2.3.1.168
   CoA + S-(2-methylbutanoyl)-dihydrolipoamide → 2-methylbutyryl-CoA + dihydrolipoamide  (mitochondria)
   Genes: DBT
   Evidence: PMID 1943690
   KEGG R03174; MetaNetX MNXR108002, MNXR97450

41. MAR03783, EC 1.3.8.1, 1.3.99.12
   2-methylbutyryl-CoA + ubiquinone ⇌ tiglyl-CoA + ubiquinol  (mitochondria)
   Genes: ACADS or ACADSB
   Evidence: PMID 6401712
   KEGG R03172; MetaNetX MNXR108000

42. MAR03785, EC 4.2.1.17
   H2O + tiglyl-CoA → (S)-3-hydroxy-2-methylbutyryl-CoA  (mitochondria)
   Genes: HADHA and EHHADH and ECHS1
   Evidence: PMID 10671535, 12467702
   KEGG R04204; MetaNetX MNXR97894

43. MAR03823, EC 1.1.1.178, 1.1.1.35
   (S)-3-hydroxy-2-methylbutyryl-CoA + NAD+ ⇌ 2-methylacetoacetyl-CoA + H+ + NADH  (mitochondria)
   Genes: HSD17B10 or HADH
   Evidence: PMID 10329704, 7639524, 8687463
   KEGG R04203; MetaNetX MNXR100550

44. Formation of 2-Methyl-3-Hydroxy-Butyrate
   (S)-3-hydroxy-2-methylbutyryl-CoA + H2O → CoA + H+ + 2-Methyl-3-Hydroxy-Butyrate  (mitochondria)
   Evidence: PMID 10755375, 1861461, 8487503 Closed in the default model.

45. MAR03780, EC 1.2.1.25
   2-oxo-3-methylvalerate + CoA + NAD+ → 2-methylbutyryl-CoA + CO2 + NADH  (mitochondria)
   Genes: BCKDHB and TMEM91 and BCKDHA
   KEGG R03171; MetaNetX MNXR102174, MNXR107999 Closed in the default model.

46. MAR03792, EC 2.6.1.22, 2.6.1.40
   2-methyl-3-oxopropanoate + glutamate ⇌ AKG + D-3-amino-isobutanoate  (mitochondria)
   Genes: AGXT2 or ABAT
   Evidence: PMID 5773299
   KEGG R02048; MetaNetX MNXR105346

47. MAR03765, EC 2.6.1.42, 2.6.1.6
   AKG + leucine → 4-methyl-2-oxopentanoate + glutamate  (mitochondria)
   Genes: BCAT2
   Evidence: PMID 12234469, 12504794, 8938168, 9681479, 974100
   KEGG R01090; MetaNetX MNXR96229

48. MAR06421, EC 1.2.4.4
   4-methyl-2-oxopentanoate + H+ + lipoamide → CO2 + S-(3-methylbutanoyl)-dihydrolipoamide  (mitochondria)
   Genes: BCKDHB and TMEM91 and BCKDHA
   Evidence: PMID 11839747, 12387880, 15576032
   KEGG R01702; MetaNetX MNXR107132, MNXR95029

49. MAR06422, EC 2.3.1.168
   CoA + S-(3-methylbutanoyl)-dihydrolipoamide → dihydrolipoamide + isovaleryl-CoA  (mitochondria)
   Genes: DBT
   Evidence: PMID 1943690
   KEGG R04097; MetaNetX MNXR108654, MNXR97452

50. MAR03767, EC 1.2.1.25
   4-methyl-2-oxopentanoate + CoA + NAD+ → CO2 + isovaleryl-CoA + NADH  (mitochondria)
   Genes: BCKDHB and TMEM91 and BCKDHA
   KEGG R01651; MetaNetX MNXR102172, MNXR107999 Closed in the default model.

51. MAR03759, EC 1.2.1.3, 1.2.3.1
   2-methyl-3-oxopropanoate + H2O + NAD+ → 2 H+ + methylmalonate + NADH  (mitochondria)
   Genes: ALDH3A2 or ALDH2 or ALDH1B1 or AOX1 or ALDH9A1 or ALDH7A1
   Evidence: PMID 10947204, 10989432, 1527093, 16683190, 8120000, 8155713, 8634152, 9787093
   KEGG R03869; MetaNetX MNXR105358, MNXR95762 Closed in the default model.

52. MAR06416, EC 1.2.4.4
   3-methyl-2-oxobutyrate + H+ + lipoamide → CO2 + S-(2-methylpropanoyl)-dihydrolipoamide  (mitochondria)
   Genes: BCKDHB and TMEM91 and BCKDHA
   Evidence: PMID 11839747, 12387880, 15576032
   KEGG R01701; MetaNetX MNXR107131, MNXR94910